Propanoate metabolism in Lactobacillus jensenii
Subsystem of Lactobacillus jensenii SJ-7A-US (Tjmoutinho/Lactobacillus), a genome-scale metabolic model of Lactobacillus jensenii. It holds 4 reactions and 3 genes.
The model file names no subsystems; reactions are grouped by the subsystem or pathway that their identifiers have in BiGG, VMH, KEGG or MetaCyc, so a group may be only a fragment of its pathway.

1. ATP:propanoate phosphotransferase, EC 2.7.2.1, 2.7.2.15
   ATP + Propionate <=> ADP + Propionyl phosphate  (cytosol)
   Genes: 575607_._3_._peg_._272

2. propanoyl-CoA:phosphate propanoyltransferase, EC 2.3.1.-, 2.3.1.222, 2.3.1.8
   Phosphate + Propionyl-CoA <=> CoA + Propionyl phosphate  (cytosol)
   Genes: 575607_._3_._peg_._307

3. 2-Hydroxybutyrate:NAD+ oxidoreductase, EC 1.1.1.27
   NAD + 2-Hydroxybutyrate <=> NADH + H+ + 2-Oxobutyrate  (cytosol)
   Genes: 575607_._3_._peg_._7

4. propanoyl-CoA:formate C-propanoyltransferase, EC 2.3.1.-, 2.3.1.54
   CoA + 2-Oxobutyrate => Formate + Propionyl-CoA  (cytosol)